oleate beta-oxidation in Oribacterium sp. P6A1
Subsystem of Oribacterium_sp._P6A1_[OrispP6A1_FD]-draft (thh32/MiMiC2), a genome-scale metabolic model of Oribacterium sp. P6A1. It holds 21 reactions and 1 gene.

1. (S)-3-Hydroxybutanoyl-CoA:NAD+ oxidoreductase (rxn01451_c0), EC 1.1.1.35
   NAD + (S)-3-Hydroxybutyryl-CoA <=> H+ + NADH + Acetoacetyl-CoA  (cytosol)
   Genes: scaffold00025_34129_35013

2. (S)-3-Hydroxyhexadecanoyl-CoA:NAD+ oxidoreductase (rxn03239_c0), EC 1.1.1.35
   NAD + (S)-3-Hydroxyhexadecanoyl-CoA <=> H+ + NADH + 3-Oxopalmitoyl-CoA  (cytosol)
   Genes: scaffold00025_34129_35013

3. (S)-3-Hydroxydodecanoyl-CoA:NAD+ oxidoreductase (rxn03242_c0), EC 1.1.1.35
   NAD + (S)-3-Hydroxydodecanoyl-CoA <=> H+ + NADH + 3-Oxododecanoyl-CoA  (cytosol)
   Genes: scaffold00025_34129_35013

4. (S)-Hydroxydecanoyl-CoA:NAD+ oxidoreductase (rxn03244_c0), EC 1.1.1.35
   NAD + (S)-Hydroxydecanoyl-CoA <=> H+ + NADH + 3-Oxodecanoyl-CoA  (cytosol)
   Genes: scaffold00025_34129_35013

5. (S)-Hydroxyoctanoyl-CoA:NAD+ oxidoreductase (rxn03246_c0), EC 1.1.1.35
   NAD + (S)-Hydroxyoctanoyl-CoA <=> H+ + NADH + 3-Oxooctanoyl-CoA  (cytosol)
   Genes: scaffold00025_34129_35013

6. (S)-Hydroxyhexanoyl-CoA:NAD+ oxidoreductase (rxn03249_c0), EC 1.1.1.35
   NAD + (S)-Hydroxyhexanoyl-CoA <=> H+ + NADH + 3-Oxohexanoyl-CoA  (cytosol)
   Genes: scaffold00025_34129_35013

7. 3alpha,7alpha,24-trihydroxy-5beta-cholestanoyl-CoA:NAD+ oxidoreductase (rxn03287_c0), EC 1.1.1.35
   NAD + 3alpha,7alpha,24-Trihydroxy-5beta-cholestanoyl-CoA <=> H+ + NADH + 3alpha,7alpha-Dihydroxy-5beta-24-oxocholestanoyl-CoA  (cytosol)
   Genes: scaffold00025_34129_35013

8. 3alpha,7alpha,12alpha,24-tetrahydroxy-5beta-cholestanoyl-CoA:NAD+ oxidoreductase (rxn03289_c0), EC 1.1.1.35
   NAD + 3alpha,7alpha,12alpha,24-Tetrahydroxy-5beta-cholestanoyl-CoA <=> H+ + NADH + 3alpha,7alpha,12alpha-Trihydroxy-5beta-24-oxocholestanoyl-CoA  (cytosol)
   Genes: scaffold00025_34129_35013

9. 3alpha,7alpha,12alpha,24-tetrahydroxy-5beta-cholestanoyl-CoA:NAD+ oxidoreductase (rxn15495_c0), EC 1.1.1.35
   NAD + (24R,25R)-3alpha,7alpha,12alpha,24-Tetrahydroxy-5beta-cholestan-26- oyl-CoA <=> H+ + NADH + 3alpha,7alpha,12alpha-Trihydroxy-5beta-24-oxocholestanoyl-CoA  (cytosol)
   Genes: scaffold00025_34129_35013

10. (3S)-3-Hydroxyacyl-CoA:NAD+ oxidoreductase (rxn03860_c0), EC 1.1.1.35
   NAD + (Hydroxymethylphenyl)succinyl-CoA <=> H+ + NADH + Benzoylsuccinyl-CoA  (cytosol)
   Genes: scaffold00025_34129_35013

11. (S)-3-hydroxyacyl-CoA:NAD+ oxidoreductase (rxn04750_c0), EC 1.1.1.35
   H+ + NADH + 3-Oxoadipyl-CoA => NAD + (3S)-3-Hydroxyadipyl-CoA  (cytosol)
   Genes: scaffold00025_34129_35013

12. (3S)-3-Hydroxyacyl-CoA:NAD+ oxidoreductase (rxn06037_c0), EC 1.1.1.35
   NAD + (S)-3-Hydroxyacyl-CoA <=> H+ + NADH + 3-Oxoacyl-CoA  (cytosol)
   Genes: scaffold00025_34129_35013

13. (S)-3-Hydroxytetradecanoyl-CoA:NAD+ oxidoreductase (rxn06777_c0), EC 1.1.1.35
   H+ + NADH + 3-Oxotetradecanoyl-CoA => NAD + (S)-3-Hydroxytetradecanoyl-CoA  (cytosol)
   Genes: scaffold00025_34129_35013

14. rxn07680 (rxn07680_c0), EC 1.1.1.35
   NAD + 3-Hydroxy-OPC8-CoA <=> H+ + NADH + 3-Oxo-OPC8-CoA  (cytosol)
   Genes: scaffold00025_34129_35013

15. rxn07684 (rxn07684_c0), EC 1.1.1.35
   NAD + 3-Hydroxy-OPC6-CoA <=> H+ + NADH + 3-Oxo-OPC6-CoA  (cytosol)
   Genes: scaffold00025_34129_35013

16. rxn07688 (rxn07688_c0), EC 1.1.1.35
   NAD + 3-Hydroxy-OPC4-CoA <=> H+ + NADH + 3-Oxo-OPC4-CoA  (cytosol)
   Genes: scaffold00025_34129_35013

17. rxn07726 (rxn07726_c0), EC 1.1.1.35, 1.1.1.211
   NAD + (6Z,9Z,12Z,15Z,18Z,21Z)-3-Hydroxytetracosahexa-6,9,12,15,18,21- enoyl-CoA <=> H+ + NADH + (6Z,9Z,12Z,15Z,18Z,21Z)-3-Oxotetracosahexa-6,9,12,15,18,21-enoyl-CoA  (cytosol)
   Genes: scaffold00025_34129_35013

18. rxn07742 (rxn07742_c0), EC 1.1.1.35, 1.1.1.211
   NAD + (6Z,9Z,12Z,15Z,18Z)-3-Hydroxytetracosapenta-6,9,12,15,18-enoyl-CoA <=> H+ + NADH + (6Z,9Z,12Z,15Z,18Z)-3-Oxotetracosapenta-6,9,12,15,18-enoyl-CoA  (cytosol)
   Genes: scaffold00025_34129_35013

19. 3-hydroxy-5-methylhex-4-enoyl-CoA:NAD+ oxidoreductase (rxn07883_c0), EC 1.1.1.35
   NAD + 3-Hydroxy-5-methylhex-4-enoyl-CoA <=> H+ + NADH + 5-Methyl-3-oxo-4-hexenoyl-CoA  (cytosol)
   Genes: scaffold00025_34129_35013

20. 3-hydroxyacyl-CoA dehydrogenase (3-oxooctadecanoyl-CoA) (rxn08700_c0), EC 1.1.1.35
   NAD + (S)-3-Hydroxyoctadecanoyl-CoA => H+ + NADH + 3-Oxostearoyl-CoA  (cytosol)
   Genes: scaffold00025_34129_35013

21. 3-Hydroxy-2-methylpropanoate:NAD+ oxidoreductase (rxn15510_c0), EC 1.1.1.35
   NAD + (2R)-3-hydroxy-2-methylpropanoate <=> H+ + NADH + (2S)-2-methyl-3-oxopropanoate  (cytosol)
   Genes: scaffold00025_34129_35013